HOT1A3_annotate_genome_nogap_model_SEED_model (wosnat/HOT1A3-model): Fatty acid biosynthesis
Organism: an organism or community that the file does not name
20 reactions and 15 genes.
The model file names no subsystems; reactions are grouped by the subsystem or pathway that their identifiers have in BiGG, VMH, KEGG or MetaCyc, so a group may be only a fragment of its pathway.

reaction | equation | compartment | EC | gene rule | PMID
rxn05334_c0: (3R)-3-Hydroxybutanoyl-[acyl-carrier-protein] hydro-lyase | (R)-3-Hydroxyoctanoyl-[acyl-carrier protein] <=> H2O + (2E)-Octenoyl-[acp] | cytosol_0 | 2.3.1.85, 2.3.1.86, 4.2.1.58 | ACZ81_RS10285 or ACZ81_RS04880 | -
rxn05329_c0: (3R)-3-Hydroxybutanoyl-[acyl-carrier-protein] hydro-lyase | (R)-3-Hydroxybutanoyl-[acyl-carrier protein] <=> H2O + But-2-enoyl-[acyl-carrier protein] | cytosol_0 | 4.2.1.58 | ACZ81_RS04880 | -
rxn05335_c0: (3R)-3-Hydroxypalmitoyl-[acyl-carrier-protein] hydro-lyase | HMA <=> H2O + (2E)-Tetradecenoyl-[acp] | cytosol_0 | 2.3.1.85, 2.3.1.86, 4.2.1.59 | ACZ81_RS04880 | -
rxn05458_c0: Acyl carrier protein acetyltransferase | CoA + H+ + hexadecanoyl-acp <=> Palmitoyl-CoA + ACP | cytosol_0 | - | ACZ81_RS08560 | -
rxn05465_c0: Malonyl CoA acyl carrier protein S malonyltransferase | H+ + Malonyl-CoA + ACP <=> CoA + Malonyl-acyl-carrierprotein- | cytosol_0 | 2.3.1.39, 2.3.1.85, 2.3.1.86 | ACZ81_RS08570 or ACZ81_RS08560 | -
rxn05346_c0: butyryl acyl carrier protein malonyl acyl carrier protein C acyltransferase decarboxylating | Butyryl-ACP + Malonyl-acyl-carrierprotein- => CO2 + 3-Oxohexanoyl-[acp] + ACP | cytosol_0 | 2.3.1.179, 2.3.1.180, 2.3.1.41 | ACZ81_RS05115 or ACZ81_RS08575 or ACZ81_RS12335 or ACZ81_RS08555 | -
rxn05349_c0: acetyl-CoA:[acyl-carrier-protein] S-acetyltransferase | Acetyl-CoA + ACP <=> CoA + Acetyl-ACP | cytosol_0 | 2.3.1.179, 2.3.1.180, 2.3.1.38 | ACZ81_RS08575 or ACZ81_RS05115 or ACZ81_RS08570 or ACZ81_RS08555 | -
rxn05347_c0: Acyl acyl carrier protein malonyl acyl carrier protein C acyltransferase decarboxylating | Malonyl-acyl-carrierprotein- + Acetyl-ACP => CO2 + Acetoacetyl-ACP + ACP | cytosol_0 | 2.3.1.179, 2.3.1.180, 2.3.1.41 | ACZ81_RS08555 or ACZ81_RS12335 or ACZ81_RS08575 or ACZ81_RS05115 | -
rxn05350_c0: hexanoyl acyl carrier protein malonyl acyl carrier protein C acyltransferase decarboxylating | H+ + Hexanoyl-ACP + Malonyl-acyl-carrierprotein- => CO2 + 3-oxooctanoyl-acp + ACP | cytosol_0 | 2.3.1.179, 2.3.1.180, 2.3.1.41 | ACZ81_RS08555 or ACZ81_RS12335 or ACZ81_RS08575 or ACZ81_RS05115 | -
rxn05348_c0: Decanoyl acyl carrier protein malonyl acyl carrier protein C acyltransferase decarboxylating | Decanoyl-ACP + Malonyl-acyl-carrierprotein- => CO2 + 3-oxododecanoyl-acp + ACP | cytosol_0 | 2.3.1.179, 2.3.1.180, 2.3.1.41 | ACZ81_RS05115 or ACZ81_RS08575 or ACZ81_RS12335 or ACZ81_RS08555 | -
rxn05345_c0: dodecanoyl acyl carrier protein malonyl acyl carrier protein C acyltransferase decarboxylating | Dodecanoyl-ACP + Malonyl-acyl-carrierprotein- => CO2 + 3-oxotetradecanoyl-acp + ACP | cytosol_0 | 2.3.1.179, 2.3.1.180, 2.3.1.41 | ACZ81_RS08555 or ACZ81_RS12335 or ACZ81_RS08575 or ACZ81_RS05115 | -
rxn05344_c0: Tetradecanoyl acyl carrier protein malonyl acyl carrier protein C acyltransferase decarboxylating | Myristoyl-ACP + Malonyl-acyl-carrierprotein- => CO2 + 3-oxohexadecanoyl-acp + ACP | cytosol_0 | 2.3.1.179, 2.3.1.180, 2.3.1.41 | ACZ81_RS08575 or ACZ81_RS05115 or ACZ81_RS08555 or ACZ81_RS12335 | -
rxn05343_c0: Octanoyl acyl carrier protein malonyl acyl carrier protein C acyltransferase decarboxylating | Octanoyl-ACP + Malonyl-acyl-carrierprotein- => CO2 + 3-oxodecanoyl-acp + ACP | cytosol_0 | 2.3.1.179, 2.3.1.180, 2.3.1.41 | ACZ81_RS12335 or ACZ81_RS08555 or ACZ81_RS08575 or ACZ81_RS05115 | -
rxn08438_c0: fatty-acyl-ACP hydrolase | H2O + Octanoyl-ACP => H+ + octanoate + ACP | cytosol_0 | 3.1.2.-, 3.1.2.14 | ACZ81_RS16350 | -
rxn05330_c0: (3R)-3-Hydroxybutanoyl-[acyl-carrier-protein] hydro-lyase | D-3-Hydroxyhexanoyl-[acp] <=> H2O + (2E)-Hexenoyl-[acp] | cytosol_0 | 2.3.1.85, 2.3.1.86, 4.2.1.58 | ACZ81_RS04880 | -
rxn00947_c0: Palmitate:CoA ligase (AMP-forming) | ATP + CoA + Palmitate => PPi + AMP + H+ + Palmitoyl-CoA | cytosol_0 | 6.2.1.3 | ACZ81_RS03600 or ACZ81_RS03410 or ACZ81_RS12340 or ACZ81_RS12595 or ACZ81_RS11530 or ACZ81_RS16200 | -
rxn05331_c0: (3R)-3-Hydroxybutanoyl-[acyl-carrier-protein] hydro-lyase | D-3-Hydroxydodecanoyl-[acp] <=> H2O + (2E)-Dodecenoyl-[acp] | cytosol_0 | 2.3.1.85, 2.3.1.86, 4.2.1.58 | ACZ81_RS04880 | -
rxn08433_c0: fatty-acyl-ACP hydrolase | H2O + Decanoyl-ACP => H+ + Decanoate + ACP | cytosol_0 | 3.1.2.-, 3.1.2.14 | ACZ81_RS16350 | -
rxn05332_c0: (3R)-3-Hydroxypalmitoyl-[acyl-carrier-protein] hydro-lyase | R-3-hydroxypalmitoyl-acyl-carrierprotein- <=> H2O + (2E)-Hexadecenoyl-[acp] | cytosol_0 | 2.3.1.85, 2.3.1.86, 4.2.1.61 | ACZ81_RS04880 or ACZ81_RS10285 | -
rxn05333_c0: (3R)-3-Hydroxybutanoyl-[acyl-carrier-protein] hydro-lyase | (R)-3-Hydroxydecanoyl-[acyl-carrier protein] <=> H2O + H+ + (2E)-Decenoyl-[acp] | cytosol_0 | 2.3.1.85, 2.3.1.86, 4.2.1.58 | ACZ81_RS04880 | -

Genes: ACZ81_RS10285, ACZ81_RS04880, ACZ81_RS05115, ACZ81_RS08575, ACZ81_RS12335, ACZ81_RS08555, ACZ81_RS08560, ACZ81_RS08570, ACZ81_RS16350, ACZ81_RS03600, ACZ81_RS03410, ACZ81_RS12340, ACZ81_RS12595, ACZ81_RS11530, ACZ81_RS16200